Pyruvate metabolism in Enterococcus faecalis S613
Subsystem of AGORA2 Enterococcus faecalis S613, a genome-scale metabolic model of Enterococcus faecalis S613, version 2.01. It holds 26 reactions and 50 genes.

1. L-Citramalyl-CoA hydro-lyase
   (3S)-citramalyl-CoA(5-) ⇌ H2O + itaconyl-CoA(5-)  (cytosol)
   Genes: WP_002331205.1

2. aldehyde dehydrogenase (aminoacetaldehyde, nad[c]), EC 1.2.1.3
   Aminoacetaldehyde + H2O + NAD+ ⇌ Glycine + 2 H+ + NADH  (cytosol)
   Genes: WP_002357511.1

3. acetate kinase, EC 2.7.2.1
   Acetate + ATP ⇌ Acetyl phosphate + ADP  (cytosol)
   Genes: HMPREF9376_RS13425 or WP_002357064.1

4. phosphotransacetylase, EC 2.3.1.8
   Acetyl-CoA + phosphate ⇌ Acetyl phosphate + CoA  (cytosol)
   Genes: HMPREF9376_RS13765 or WP_002355836.1

5. (R)-Acetoin racemase
   (R)-Acetoin ⇌ (S)-Acetoin  (cytosol)
   Genes: HMPREF9376_RS05125 or WP_002368853.1 or HMPREF9376_RS15570 or WP_002368867.1 or HMPREF9376_RS05185 or HMPREF9376_RS17350 or WP_002354925.1

6. alcohol dehydrogenase (glycerol), EC 1.1.1.1
   D-Glyceraldehyde + H+ + NADH ⇌ Glycerol + NAD+  (cytosol)
   Genes: HMPREF9376_RS17915 or WP_002360997.1 or WP_002369360.1 or HMPREF9376_RS15020 or HMPREF9376_RS14010

7. alcohol dehydrogenase (butanol), EC 1.1.1.-
   butanol + NAD+ ⇌ Butanal + H+ + NADH  (cytosol)
   Genes: unknown gene and (WP_002390245.1 or HMPREF9376_RS10740)

8. Dihydroxyacetone phosphotransferase, EC 2.7.1.121
   glycerone + Phosphoenolpyruvate → Dihydroxyacetone phosphate + Pyruvate  (cytosol)
   Genes: HMPREF9376_RS09485 or HMPREF9376_RS09485 or HMPREF9376_RS09495 or HMPREF9376_RS09490

9. Methylglyoxal Synthase, EC 4.2.3.3
   Dihydroxyacetone phosphate → methylglyoxal + phosphate  (cytosol)
   Genes: HMPREF9376_RS13815 or WP_002355823.1

10. Lactoylglutathione Lyase, EC 4.4.1.5
   Reduced glutathione + methylglyoxal → (R)-S-lactoylglutathionate(1-)  (cytosol)
   Genes: HMPREF9376_RS08415 or WP_002369612.1

11. Hydroxyacylglutathione Hydrolase, EC 3.1.2.6
   H2O + (R)-S-lactoylglutathionate(1-) → Reduced glutathione + H+ + D-lactate  (cytosol)
   Genes: HMPREF9376_RS07365

12. D-Lactate dehydrogenase irreversible, EC 1.1.2.4, 1.1.2.5
   2 Ferricytochrome c + D-lactate → 2 Ferrocytochrome C + 2 H+ + Pyruvate  (cytosol)
   Genes: HMPREF9376_RS06010

13. 2-Hydroxyethylenedicarboxylate carboxy-lyase (pyruvate-forming)
   CO2 + Pyruvate ⇌ enol-Oxaloacetate + H+  (cytosol)
   Genes: WP_002368266.1

14. 2-aceto-2-hydroxybutanoate synthase, EC 2.2.1.6
   2-Oxobutanoate + H+ + Pyruvate → (S)-2-Aceto-2-hydroxybutanoate + CO2  (cytosol)
   Genes: WP_002357923.1

15. D-Lactate Dehydrogenase, EC 1.1.1.28
   D-lactate + NAD+ ⇌ H+ + NADH + Pyruvate  (cytosol)
   Genes: HMPREF9376_RS06010 or HMPREF9376_RS06010

16. pyruvate formate lyase, EC 2.3.1.54
   CoA + Pyruvate → Acetyl-CoA + Formate  (cytosol)
   Genes: HMPREF9376_RS17815 or HMPREF9376_RS17810

17. acetaldehyde dehydrogenase (acetylating), EC 1.2.1.10
   Acetaldehyde + CoA + NAD+ ⇌ Acetyl-CoA + H+ + NADH  (cytosol)
   Genes: HMPREF9376_RS17870 or HMPREF9376_RS14010

18. Acetyl-CoA:carbon-dioxide ligase (ADP-forming), EC 6.4.1.2
   Acetyl-CoA + Carboxybiotin-carboxyl-carrier protein → Holocarboxylase (biotin covalent bound to Lys residue of apoC) + Malonyl-CoA  (cytosol)
   Genes: HMPREF9376_RS06465 and HMPREF9376_RS06460

19. Pyruvate-flavodoxin oxidoreductase (EC 1.2.7.-), EC 1.2.7.1
   Acetyl-CoA + CO2 + Reduced ferredoxin ⇌ CoA + Oxidized ferredoxin + H+ + Pyruvate  (cytosol)
   Genes: HMPREF9376_RS05620 or HMPREF9376_RS04010

20. D-lactate dehydrogenase, EC 1.1.2.4
   D-lactate + Ubiquinone-8 → Pyruvate + Ubiquinol-8  (cytosol)
   Genes: HMPREF9376_RS06010

21. S lactate acetaldehyde lyase formate forming
   L-lactate → Acetaldehyde + Formate  (cytosol)
   Genes: HMPREF9376_RS10665

22. L-Lactate dehydrogenase, irreversible
   2 Ferricytochrome c + L-lactate → 2 Ferrocytochrome C + 2 H+ + Pyruvate  (cytosol)
   Genes: WP_002356251.1 or HMPREF9376_RS16160 or HMPREF9376_RS11035 or WP_002358635.1

23. L-Lactate dehydrogenase (ubiquinone), EC 1.1.2.3
   L-lactate + Ubiquinone-8 → Pyruvate + Ubiquinol-8  (cytosol)
   Genes: HMPREF9376_RS11035 or HMPREF9376_RS16160 or WP_002358635.1 or WP_002356251.1

24. L-Lactate dehydrogenase (menaquinone), EC 1.1.2.3
   L-lactate + Menaquinone 8 → Menaquinol 8 + Pyruvate  (cytosol)
   Genes: WP_002356251.1 or WP_002358635.1 or HMPREF9376_RS16160 or HMPREF9376_RS11035

25. Malic Enzyme (NADP), EC 1.1.1.40
   L-malate + NADP+ → CO2 + NADPH + Pyruvate  (cytosol)
   Genes: HMPREF9376_RS08725

26. Pyrophosphate:acetate phosphotransferase
   Acetate + Diphosphate → Acetyl phosphate + phosphate  (cytosol)
   Genes: HMPREF9376_RS05540 or HMPREF9376_RS05845 or WP_002368908.1 or WP_002368031.1 or HMPREF9376_RS13270 or HMPREF9376_RS16650